Carbohydrate Metabolism in an organism or community that the file does not name
Subsystem of SRR9275144.asm1 (Gibbons-Lab/2021_microbiome_course_data), a genome-scale metabolic model of an organism or community that the file does not name. It holds 7 reactions and 5 genes.
The model file names no subsystems; reactions are grouped by the subsystem or pathway that their identifiers have in BiGG, VMH, KEGG or MetaCyc, so a group may be only a fragment of its pathway.

1. Acetate CoA ligase AMP-forming
   Acetate + ATP -> Acetyl adenylate + Diphosphate  (cytosol)
   Genes: k141_118_16

2. Acetyl adenylate CoA ligase AMP-forming
   Acetyl adenylate + CoA <-> Acetyl-CoA + AMP  (cytosol)
   Genes: k141_118_16

3. Alpha-D-Glucose 1-epimerase
   D-Glucose <-> Beta-D-Glucose  (cytosol)
   Genes: k141_129_17

4. ATP D-glucose 6-phosphotransferase
   ATP + Beta-D-Glucose -> ADP + Beta D glucose 6 phosphate + H+  (cytosol)
   Genes: k141_72_38

5. Aldose 1-epimerase, EC 5.1.3.3
   Alpha D-glucose <-> D-Glucose  (cytosol)
   Genes: k141_83_128

6. Hexokinase (D-glucose:ATP)
   ATP + D-Glucose -> ADP + D-Glucose 6-phosphate + H+  (cytosol)
   Genes: k141_72_38

7. NAD synthase (nh3)
   ATP + Deamino-NAD+ + Ammonium -> AMP + NAD+ + Diphosphate + H+  (cytosol)
   Genes: k141_58_25